Pathway: Carbon metabolism - Nitrosospira sp. NRS527
KEGG pathway niz01200
Organism: Nitrosospira sp. NRS527 (Prokaryotes > Bacteria > Betaproteobacteria > Nitrosospira)
Genes are placed on KEGG's reference pathway by orthology. The organism may not use every step.
Class: Pathway map

Carbon metabolism is the most basic aspect of life. This map presents an overall view of central carbon metabolism, where the number of carbons is shown for each compound denoted by a circle, excluding a cofactor (CoA, CoM, THF, or THMPT) that is replaced by an asterisk. The map contains carbon utilization pathways of glycolysis (map00010), pentose phosphate pathway (map00030), and citrate cycle (map00020), and six known carbon fixation pathways (map00710 and map00720) as well as some pathways of methane metabolism (map00680). The six carbon fixation pathways are: (1) reductive pentose phosphate cycle (Calvin cycle) in plants and cyanobacteria that perform oxygenic photosynthesis, (2) reductive citrate cycle in photosynthetic green sulfur bacteria and some chemolithoautotrophs, (3) 3-hydroxypropionate bi-cycle in photosynthetic green nonsulfur bacteria, two variants of 4-hydroxybutyrate pathways in Crenarchaeota called (4) hydroxypropionate-hydroxybutyrate cycle and (5) dicarboxylate-hydroxybutyrate cycle, and (6) reductive acetyl-CoA pathway in methanogenic bacteria.

## Pentose phosphate pathway (Pentose phosphate cycle) (module M00004, complete in this genome)
1) beta-D-Glucose 6-phosphate => D-Glucono-1,5-lactone 6-phosphate. beta-D-Glucose 6-phosphate + NADP+ <=> D-Glucono-1,5-lactone 6-phosphate + NADPH + H+ (R02736, EC 1.1.1.363, 1.1.1.49). Catalysed by glucose-6-phosphate 1-dehydrogenase: NNRS527_00849. Alternatively: beta-D-Glucose 6-phosphate + NAD+ <=> D-Glucono-1,5-lactone 6-phosphate + NADH + H+ (R10907, EC 1.1.1.363). Catalysed by glucose-6-phosphate 1-dehydrogenase: NNRS527_00849.
2) D-Glucono-1,5-lactone 6-phosphate => 6-Phospho-D-gluconate. D-Glucono-1,5-lactone 6-phosphate + H2O <=> 6-Phospho-D-gluconate (R02035, EC 3.1.1.31). Catalysed by 6-phosphogluconolactonase: NNRS527_01890.
3) 6-Phospho-D-gluconate => D-Ribulose 5-phosphate. 6-Phospho-D-gluconate + NADP+ <=> D-Ribulose 5-phosphate + CO2 + NADPH + H+ (R01528, EC 1.1.1.44). Catalysed by 6-phosphogluconate dehydrogenase: NNRS527_00442, NNRS527_01886. Alternatively: 6-Phospho-D-gluconate + NAD+ <=> D-Ribulose 5-phosphate + CO2 + NADH + H+ (R10221, EC 1.1.1.343). Catalysed by 6-phosphogluconate dehydrogenase: NNRS527_00442, NNRS527_01886.
4) D-Ribulose 5-phosphate <=> D-Xylulose 5-phosphate (R01529, EC 5.1.3.1). Catalysed by ribulose-phosphate 3-epimerase: NNRS527_02530.
5) From the product of step 3: D-Ribulose 5-phosphate <=> D-Ribose 5-phosphate. D-Ribose 5-phosphate <=> D-Ribulose 5-phosphate (R01056, EC 5.3.1.6). Catalysed by ribose 5-phosphate isomerase A: NNRS527_00391.
6) D-Ribose 5-phosphate + D-Xylulose 5-phosphate <=> Sedoheptulose 7-phosphate + D-Glyceraldehyde 3-phosphate. Sedoheptulose 7-phosphate + D-Glyceraldehyde 3-phosphate <=> D-Ribose 5-phosphate + D-Xylulose 5-phosphate (R01641, EC 2.2.1.1). Catalysed by transketolase: NNRS527_00339, NNRS527_01643.
7) Sedoheptulose 7-phosphate + D-Glyceraldehyde 3-phosphate <=> D-Erythrose 4-phosphate + D-Fructose 6-phosphate (R08575, EC 2.2.1.2). Catalysed by transaldolase: NNRS527_01885.
8) D-Erythrose 4-phosphate + D-Xylulose 5-phosphate <=> D-Fructose 6-phosphate + D-Glyceraldehyde 3-phosphate. D-Fructose 6-phosphate + D-Glyceraldehyde 3-phosphate <=> D-Erythrose 4-phosphate + D-Xylulose 5-phosphate (R01067, EC 2.2.1.1). Catalysed by transketolase: NNRS527_00339, NNRS527_01643.
9) D-Fructose 6-phosphate <=> alpha-D-Glucose 6-phosphate. alpha-D-Glucose 6-phosphate <=> D-Fructose 6-phosphate (R13199, EC 5.3.1.9). Catalysed by glucose-6-phosphate isomerase: NNRS527_00446.
10) alpha-D-Glucose 6-phosphate <=> beta-D-Glucose 6-phosphate (R02739, EC 5.3.1.9). Catalysed by glucose-6-phosphate isomerase: NNRS527_00446.

## Glycolysis (Embden-Meyerhof pathway), glucose => pyruvate (module M00001, complete in this genome)
1) alpha-D-Glucose => alpha-D-Glucose 6-phosphate. ATP + alpha-D-Glucose <=> ADP + alpha-D-Glucose 6-phosphate (R01786, EC 2.7.1.2). Catalysed by glucokinase: NNRS527_02066.
2) alpha-D-Glucose 6-phosphate <=> D-Fructose 6-phosphate. Reaction R13199 (NNRS527_00446), as in step 9 of module M00004.
3) D-Fructose 6-phosphate => D-Fructose 1,6-bisphosphate. ATP + D-Fructose 6-phosphate <=> ADP + D-Fructose 1,6-bisphosphate (R00756, EC 2.7.1.11). Catalysed by ATP-dependent phosphofructokinase / diphosphate-dependent phosphofructokinase: NNRS527_00757.
4) D-Fructose 1,6-bisphosphate <=> Glycerone phosphate + D-Glyceraldehyde 3-phosphate (R01068, EC 4.1.2.13). Catalysed by fructose-bisphosphate aldolase, class I: NNRS527_01785; fructose-bisphosphate aldolase, class II: NNRS527_00335.
5) Glycerone phosphate <=> D-Glyceraldehyde 3-phosphate. D-Glyceraldehyde 3-phosphate <=> Glycerone phosphate (R01015, EC 5.3.1.1). Catalysed by triosephosphate isomerase (TIM): NNRS527_01116.
6) D-Glyceraldehyde 3-phosphate <=> 3-Phospho-D-glyceroyl phosphate. D-Glyceraldehyde 3-phosphate + Orthophosphate + NAD+ <=> 3-Phospho-D-glyceroyl phosphate + NADH + H+ (R01061, EC 1.2.1.12). Catalysed by glyceraldehyde 3-phosphate dehydrogenase (phosphorylating): NNRS527_00338.
7) 3-Phospho-D-glyceroyl phosphate <=> 3-Phospho-D-glycerate. ATP + 3-Phospho-D-glycerate <=> ADP + 3-Phospho-D-glyceroyl phosphate (R01512, EC 2.7.2.3). Catalysed by phosphoglycerate kinase: NNRS527_00337.
8) 3-Phospho-D-glycerate <=> 2-Phospho-D-glycerate. 2-Phospho-D-glycerate <=> 3-Phospho-D-glycerate (R01518, EC 5.4.2.11). Catalysed by 2,3-bisphosphoglycerate-dependent phosphoglycerate mutase: NNRS527_00374, NNRS527_01152.
9) 2-Phospho-D-glycerate <=> Phosphoenolpyruvate. 2-Phospho-D-glycerate <=> Phosphoenolpyruvate + H2O (R00658, EC 4.2.1.11). Catalysed by enolase 1/2/3: NNRS527_01272.
10) Phosphoenolpyruvate => Pyruvate. ATP + Pyruvate <=> ADP + Phosphoenolpyruvate (R00200, EC 2.7.1.40). Catalysed by pyruvate kinase: NNRS527_00336, NNRS527_01630.

## Formaldehyde assimilation, serine pathway (module M00346, complete in this genome)
1) Glycine => L-Serine. 5,10-Methylenetetrahydrofolate + Glycine + H2O <=> Tetrahydrofolate + L-Serine (R00945, EC 2.1.2.1). Catalysed by glycine hydroxymethyltransferase: NNRS527_00004.
2) L-Serine => Hydroxypyruvate. L-Serine + Glyoxylate <=> Hydroxypyruvate + Glycine (R00588, EC 2.6.1.45). Catalysed by alanine-glyoxylate transaminase / serine-glyoxylate transaminase / serine-pyruvate transaminase: NNRS527_00265.
3) Hydroxypyruvate => D-Glycerate. D-Glycerate + NAD+ <=> Hydroxypyruvate + NADH + H+ (R01388, EC 1.1.1.29). Catalysed by glycerate dehydrogenase: NNRS527_02038.
4) D-Glycerate => 2-Phospho-D-glycerate. D-Glycerate + ATP <=> 2-Phospho-D-glycerate + ADP (R08572, EC 2.7.1.165). Catalysed by glycerate 2-kinase: NNRS527_02385.
5) 2-Phospho-D-glycerate <=> Phosphoenolpyruvate. Reaction R00658 (NNRS527_01272), as in step 9 of module M00001.
6) Phosphoenolpyruvate => Oxaloacetate. Orthophosphate + Oxaloacetate <=> H2O + Phosphoenolpyruvate + CO2 (R00345, EC 4.1.1.31). Catalysed by phosphoenolpyruvate carboxylase: NNRS527_03013.
7) Oxaloacetate <=> (S)-Malate. (S)-Malate + NAD+ <=> Oxaloacetate + NADH + H+ (R00342, EC 1.1.1.37). Catalysed by malate dehydrogenase: NNRS527_00853.
8) (S)-Malate => L-Malyl-CoA. ATP + (S)-Malate + CoA <=> ADP + Orthophosphate + L-Malyl-CoA (R01256, EC 6.2.1.9). Catalysed by malate-CoA ligase subunit alpha: NNRS527_01106; malate-CoA ligase subunit beta: NNRS527_01105.
9) L-Malyl-CoA <=> Glyoxylate. L-Malyl-CoA <=> Acetyl-CoA + Glyoxylate (R00473, EC 4.1.3.24). Catalysed by malyl-CoA/(S)-citramalyl-CoA lyase: NNRS527_01104.
10) Glyoxylate => Glycine. Reaction R00588 (NNRS527_00265), as in step 2 of module M00346.

## Citrate cycle (TCA cycle, Krebs cycle) (module M00009, complete in this genome)
1) Acetyl-CoA + Oxaloacetate <=> Citrate. Citrate + CoA <=> Acetyl-CoA + H2O + Oxaloacetate (R00351, EC 2.3.3.1, 2.3.3.5). Catalysed by citrate synthase: NNRS527_00845; 2-methylcitrate synthase: NNRS527_00855.
2) Citrate => Isocitrate. Citrate <=> cis-Aconitate + H2O (R01325, EC 4.2.1.3). Catalysed by aconitate hydratase A / 2-methylisocitrate dehydratase: NNRS527_00861, NNRS527_01398. Then: Isocitrate <=> cis-Aconitate + H2O (R01900, EC 4.2.1.3). Catalysed by aconitate hydratase A / 2-methylisocitrate dehydratase: NNRS527_00861, NNRS527_01398. Alternatively: Citrate <=> Isocitrate (R01324, EC 4.2.1.3). Catalysed by aconitate hydratase A / 2-methylisocitrate dehydratase: NNRS527_00861, NNRS527_01398.
3) Isocitrate => 2-Oxoglutarate. Isocitrate + NADP+ <=> Oxalosuccinate + NADPH + H+ (R01899, EC 1.1.1.42). Catalysed by isocitrate dehydrogenase: NNRS527_02399. Then: Oxalosuccinate <=> 2-Oxoglutarate + CO2 (R00268, EC 1.1.1.42). Catalysed by isocitrate dehydrogenase: NNRS527_02399. Alternatively: Isocitrate + NADP+ <=> 2-Oxoglutarate + CO2 + NADPH + H+ (R00267, EC 1.1.1.42). Catalysed by isocitrate dehydrogenase: NNRS527_02399.
4) 2-Oxoglutarate + Enzyme N6-(lipoyl)lysine => [Dihydrolipoyllysine-residue succinyltransferase] S-succinyldihydrolipoyllysine. 2-Oxoglutarate + Thiamin diphosphate <=> 3-Carboxy-1-hydroxypropyl-ThPP + CO2 (R00621, EC 1.2.4.2). Catalysed by 2-oxoglutarate dehydrogenase E1 component: NNRS527_00844. Then: 3-Carboxy-1-hydroxypropyl-ThPP + Enzyme N6-(lipoyl)lysine <=> [Dihydrolipoyllysine-residue succinyltransferase] S-succinyldihydrolipoyllysine + Thiamin diphosphate (R03316, EC 1.2.4.2). Catalysed by 2-oxoglutarate dehydrogenase E1 component: NNRS527_00844. Alternatively: 2-Oxoglutarate + Enzyme N6-(lipoyl)lysine <=> [Dihydrolipoyllysine-residue succinyltransferase] S-succinyldihydrolipoyllysine + CO2 (R01700, EC 1.2.4.2). Catalysed by 2-oxoglutarate dehydrogenase E1 component: NNRS527_00844.
5) [Dihydrolipoyllysine-residue succinyltransferase] S-succinyldihydrolipoyllysine => Succinyl-CoA + Enzyme N6-(dihydrolipoyl)lysine. Succinyl-CoA + Enzyme N6-(dihydrolipoyl)lysine <=> CoA + [Dihydrolipoyllysine-residue succinyltransferase] S-succinyldihydrolipoyllysine (R02570, EC 2.3.1.61). Catalysed by 2-oxoglutarate dehydrogenase E2 component (dihydrolipoamide succinyltransferase): NNRS527_00843.
6) Enzyme N6-(dihydrolipoyl)lysine => Enzyme N6-(lipoyl)lysine. Enzyme N6-(dihydrolipoyl)lysine + NAD+ <=> Enzyme N6-(lipoyl)lysine + NADH + H+ (R07618, EC 1.8.1.4). Catalysed by dihydrolipoyl dehydrogenase: NNRS527_00502, NNRS527_00842, NNRS527_02223.
7) Succinyl-CoA <=> Succinate. ATP + Succinate + CoA <=> ADP + Orthophosphate + Succinyl-CoA (R00405, EC 6.2.1.5). Catalysed by succinyl-CoA synthetase alpha subunit: NNRS527_02187; succinyl-CoA synthetase beta subunit: NNRS527_02188.
8) Succinate <=> Fumarate. Quinone + Succinate <=> Hydroquinone + Fumarate (R02164, EC 1.3.5.1). Catalysed by succinate dehydrogenase flavoprotein subunit: NNRS527_00850; succinate dehydrogenase iron-sulfur subunit: NNRS527_00847; succinate dehydrogenase cytochrome b subunit: NNRS527_00852; succinate dehydrogenase membrane anchor subunit: NNRS527_00851.
9) Fumarate <=> (S)-Malate. (S)-Malate <=> Fumarate + H2O (R01082, EC 4.2.1.2). Catalysed by fumarate hydratase, class II: NNRS527_02682.
10) (S)-Malate <=> Oxaloacetate. Reaction R00342 (NNRS527_00853), as in step 7 of module M00346.

## Methylcitrate cycle (module M00982, complete in this genome)
1) Oxaloacetate + Propanoyl-CoA <=> 2-Methylcitrate. 2-Methylcitrate + CoA <=> Propanoyl-CoA + Oxaloacetate + H2O (R00931, EC 2.3.3.5). Catalysed by 2-methylcitrate synthase: NNRS527_00855.
2) 2-Methylcitrate => 2-Methyl-trans-aconitate. Reaction R11263. No gene is listed for this step.
3) 2-Methyl-trans-aconitate => (Z)-But-2-ene-1,2,3-tricarboxylate. Reaction R11264. No gene is listed for this step.
Alternative to steps 2-3: 2-Methylcitrate => (Z)-But-2-ene-1,2,3-tricarboxylate. 2-Methylcitrate <=> (Z)-But-2-ene-1,2,3-tricarboxylate + H2O (R04424, EC 4.2.1.79). Catalysed by 2-methylcitrate dehydratase: NNRS527_00857.
4) (Z)-But-2-ene-1,2,3-tricarboxylate <=> (2S,3R)-3-Hydroxybutane-1,2,3-tricarboxylate. (2S,3R)-3-Hydroxybutane-1,2,3-tricarboxylate <=> (Z)-But-2-ene-1,2,3-tricarboxylate + H2O (R04425, EC 4.2.1.99). Catalysed by aconitate hydratase A / 2-methylisocitrate dehydratase: NNRS527_00861, NNRS527_01398.
5) (2S,3R)-3-Hydroxybutane-1,2,3-tricarboxylate <=> Succinate. (2S,3R)-3-Hydroxybutane-1,2,3-tricarboxylate <=> Pyruvate + Succinate (R00409, EC 4.1.3.30). Catalysed by methylisocitrate lyase: NNRS527_00854.
6) Succinate <=> Fumarate. Reaction R02164 (NNRS527_00850, NNRS527_00847, NNRS527_00852, NNRS527_00851), as in step 8 of module M00009.
7) Fumarate <=> (S)-Malate. Reaction R01082 (NNRS527_02682), as in step 9 of module M00009.
8) (S)-Malate <=> Oxaloacetate. Reaction R00342 (NNRS527_00853), as in step 7 of module M00346.

## Glycine cleavage system (module M00621, complete in this genome)
1) Glycine + Lipoylprotein <=> [Protein]-S8-aminomethyldihydrolipoyllysine + CO2 (R03425, EC 1.4.4.2). Catalysed by glycine cleavage system P protein (glycine dehydrogenase) subunit 1: NNRS527_00184; glycine cleavage system P protein (glycine dehydrogenase) subunit 2: NNRS527_00182.
2) [Protein]-S8-aminomethyldihydrolipoyllysine + Tetrahydrofolate <=> Dihydrolipoylprotein + 5,10-Methylenetetrahydrofolate + Ammonia (R04125, EC 2.1.2.10). Catalysed by glycine cleavage system T protein (aminomethyltransferase): NNRS527_00186.
3) Dihydrolipoylprotein => Lipoylprotein. Dihydrolipoylprotein + NAD+ <=> Lipoylprotein + NADH + H+ (R03815, EC 1.8.1.4). Catalysed by dihydrolipoyl dehydrogenase: NNRS527_00502, NNRS527_00842, NNRS527_02223.
4) From the substrate of step 2: Glycine + Tetrahydrofolate => Ammonia + 5,10-Methylenetetrahydrofolate. Glycine + Tetrahydrofolate + NAD+ <=> 5,10-Methylenetetrahydrofolate + Ammonia + CO2 + NADH + H+ (R01221, EC 1.4.1.27). Catalysed by glycine cleavage system P protein (glycine dehydrogenase) subunit 1: NNRS527_00184; glycine cleavage system P protein (glycine dehydrogenase) subunit 2: NNRS527_00182; dihydrolipoyl dehydrogenase: NNRS527_00502, NNRS527_00842, NNRS527_02223; glycine cleavage system T protein (aminomethyltransferase): NNRS527_00186; glycine cleavage system H protein: NNRS527_00185.

## Serine biosynthesis, glycerate-3P => serine (module M00020, complete in this genome)
1) 3-Phospho-D-glycerate => 3-Phosphonooxypyruvate. 3-Phospho-D-glycerate + NAD+ <=> 3-Phosphonooxypyruvate + NADH + H+ (R01513, EC 1.1.1.95). Catalysed by D-3-phosphoglycerate dehydrogenase / 2-oxoglutarate reductase: NNRS527_00382, NNRS527_02351.
2) 3-Phosphonooxypyruvate => O-Phospho-L-serine. O-Phospho-L-serine + 2-Oxoglutarate <=> 3-Phosphonooxypyruvate + L-Glutamate (R04173, EC 2.6.1.52). Catalysed by phosphoserine aminotransferase: NNRS527_02350.
3) O-Phospho-L-serine => L-Serine. O-Phospho-L-serine + H2O <=> L-Serine + Orthophosphate (R00582, EC 3.1.3.3). Catalysed by phosphoserine phosphatase: NNRS527_00632.

## Cysteine biosynthesis, serine => cysteine (module M00021, complete in this genome)
1) L-Serine => O-Acetyl-L-serine. L-Serine + Acetyl-CoA <=> O-Acetyl-L-serine + CoA (R00586, EC 2.3.1.30). Catalysed by serine O-acetyltransferase: NNRS527_02220.
2) O-Acetyl-L-serine + Hydrogen sulfide => L-Cysteine. O-Acetyl-L-serine + Hydrogen sulfide <=> L-Cysteine + Acetate (R00897, EC 2.5.1.47). Catalysed by cysteine synthase: NNRS527_02219.

## Reductive pentose phosphate cycle (Calvin cycle) (module M00165, partly present)
1) CO2 + D-Ribulose 1,5-bisphosphate => 3-Phospho-D-glycerate. D-Ribulose 1,5-bisphosphate + CO2 + H2O <=> 2 3-Phospho-D-glycerate (R00024, EC 4.1.1.39). Catalysed by ribulose-bisphosphate carboxylase large chain: NNRS527_00692; ribulose-bisphosphate carboxylase small chain: NNRS527_00691.
2) 3-Phospho-D-glycerate <=> 3-Phospho-D-glyceroyl phosphate. Reaction R01512 (NNRS527_00337), as in step 7 of module M00001.
3) 3-Phospho-D-glyceroyl phosphate <=> D-Glyceraldehyde 3-phosphate. Reaction R01061 (NNRS527_00338), as in step 6 of module M00001.
4) D-Glyceraldehyde 3-phosphate <=> Glycerone phosphate. Reaction R01015 (NNRS527_01116), as in step 5 of module M00001.
5) D-Glyceraldehyde 3-phosphate + Glycerone phosphate <=> D-Fructose 1,6-bisphosphate. Reaction R01068 (NNRS527_01785, NNRS527_00335), as in step 4 of module M00001.
6) D-Fructose 1,6-bisphosphate => D-Fructose 6-phosphate. Reaction R00762. No gene is listed for this step.
7) D-Fructose 6-phosphate + D-Glyceraldehyde 3-phosphate <=> D-Erythrose 4-phosphate + D-Xylulose 5-phosphate. Reaction R01067 (NNRS527_00339, NNRS527_01643), as in step 8 of module M00004.
8) D-Erythrose 4-phosphate + Glycerone phosphate => Sedoheptulose 1,7-bisphosphate. Sedoheptulose 1,7-bisphosphate <=> Glycerone phosphate + D-Erythrose 4-phosphate (R01829, EC 4.1.2.13). Catalysed by fructose-bisphosphate aldolase, class I: NNRS527_01785; fructose-bisphosphate aldolase, class II: NNRS527_00335.
9) From the product of step 7: D-Erythrose 4-phosphate + D-Fructose 6-phosphate <=> Sedoheptulose 7-phosphate + D-Glyceraldehyde 3-phosphate. Reaction R08575 (NNRS527_01885), as in step 7 of module M00004.
10) From the product of step 8: Sedoheptulose 1,7-bisphosphate => Sedoheptulose 7-phosphate. Reaction R01845. No gene is listed for this step.
11) Sedoheptulose 7-phosphate + D-Glyceraldehyde 3-phosphate <=> D-Ribose 5-phosphate + D-Xylulose 5-phosphate. Reaction R01641 (NNRS527_00339, NNRS527_01643), as in step 6 of module M00004.
12) D-Ribose 5-phosphate <=> D-Ribulose 5-phosphate. Reaction R01056 (NNRS527_00391), as in step 5 of module M00004.
13) From the product of step 11: D-Xylulose 5-phosphate <=> D-Ribulose 5-phosphate. Reaction R01529 (NNRS527_02530), as in step 4 of module M00004.
14) D-Ribulose 5-phosphate => D-Ribulose 1,5-bisphosphate. ATP + D-Ribulose 5-phosphate <=> ADP + D-Ribulose 1,5-bisphosphate (R01523, EC 2.7.1.19). Catalysed by phosphoribulokinase: NNRS527_00555.

## Photorespiration (module M00532, partly present)
1) D-Ribulose 1,5-bisphosphate => 2-Phosphoglycolate + 3-Phospho-D-glycerate. D-Ribulose 1,5-bisphosphate + Oxygen <=> 3-Phospho-D-glycerate + 2-Phosphoglycolate (R03140, EC 4.1.1.39). Catalysed by ribulose-bisphosphate carboxylase large chain: NNRS527_00692; ribulose-bisphosphate carboxylase small chain: NNRS527_00691.
2) 2-Phosphoglycolate => Glycolate. Reaction R01334. No gene is listed for this step.
3) Glycolate + Oxygen => Glyoxylate + Hydrogen peroxide. Reaction R00475. No gene is listed for this step.
4) Hydrogen peroxide => Oxygen. 2 Hydrogen peroxide <=> Oxygen + 2 H2O (R00009, EC 1.11.1.6). Catalysed by catalase: NNRS527_01654.
5) From the product of step 3: Glyoxylate + L-Glutamate => 2-Oxoglutarate + Glycine. Glycine + 2-Oxoglutarate <=> Glyoxylate + L-Glutamate (R00372, EC 2.6.1.44). Catalysed by alanine-glyoxylate transaminase / serine-glyoxylate transaminase / serine-pyruvate transaminase: NNRS527_00265.
Alternative to step 5: Glyoxylate => Glycine. L-Alanine + Glyoxylate <=> Pyruvate + Glycine (R00369, EC 2.6.1.44). Catalysed by alanine-glyoxylate transaminase / serine-glyoxylate transaminase / serine-pyruvate transaminase: NNRS527_00265.
6) Glycine => L-Serine. Reaction R00945 (NNRS527_00004), as in step 1 of module M00346.
7) L-Serine + Glyoxylate => Hydroxypyruvate + Glycine. Reaction R00588 (NNRS527_00265), as in step 2 of module M00346.
8) Hydroxypyruvate => D-Glycerate. Reaction R01388 (NNRS527_02038), as in step 3 of module M00346.
9) D-Glycerate => 3-Phospho-D-glycerate. Reaction R01514. No gene is listed for this step.
10) From the product of step 7: Glycine => Ammonia. Reaction R01221 (NNRS527_00184, NNRS527_00182, NNRS527_00502, NNRS527_00842, NNRS527_02223, NNRS527_00186, NNRS527_00185), as in step 4 of module M00621.

## Further reactions
Acetyl-CoA => Malonyl-CoA. ATP + Acetyl-CoA + HCO3- <=> ADP + Orthophosphate + Malonyl-CoA (R00742, EC 6.4.1.2). Catalysed by acetyl-CoA carboxylase, biotin carboxylase subunit: NNRS527_03083; acetyl-CoA carboxylase carboxyl transferase subunit alpha: NNRS527_02018; acetyl-CoA carboxylase carboxyl transferase subunit beta: NNRS527_02092; acetyl-CoA carboxylase biotin carboxyl carrier protein: NNRS527_03084.
Propanoyl-CoA <=> L-erythro-3-Methylmalyl-CoA. Propanoyl-CoA + Glyoxylate <=> L-erythro-3-Methylmalyl-CoA (R00934, EC 4.1.3.24). Catalysed by malyl-CoA/(S)-citramalyl-CoA lyase: NNRS527_01104.
(3S)-Citramalyl-CoA <=> Acetyl-CoA + Pyruvate (R00237, EC 4.1.3.25). Catalysed by malyl-CoA/(S)-citramalyl-CoA lyase: NNRS527_01104.
(S)-3-Hydroxybutanoyl-CoA <=> Acetoacetyl-CoA. (S)-3-Hydroxybutanoyl-CoA + NAD+ <=> Acetoacetyl-CoA + NADH + H+ (R01975, EC 1.1.1.35). Catalysed by 3-hydroxyacyl-CoA dehydrogenase: NNRS527_00046.
Pyruvate => Phosphoenolpyruvate. ATP + Pyruvate + H2O <=> AMP + Phosphoenolpyruvate + Orthophosphate (R00199, EC 2.7.9.2). Catalysed by pyruvate, water dikinase: NNRS527_01029.
Acetate <=> Acetyl phosphate. ATP + Acetate <=> ADP + Acetyl phosphate (R00315, EC 2.7.2.1). Catalysed by acetate kinase: NNRS527_01022.
Acetate => Acetyl-CoA. ATP + Acetate + CoA <=> AMP + Diphosphate + Acetyl-CoA (R00235, EC 6.2.1.1). Catalysed by acetyl-CoA synthetase: NNRS527_02061.
10-Formyltetrahydrofolate => 5,10-Methenyltetrahydrofolate. 5,10-Methenyltetrahydrofolate + H2O <=> 10-Formyltetrahydrofolate + H+ (R01655, EC 3.5.4.9). Catalysed by methylenetetrahydrofolate dehydrogenase (NADP+) / methenyltetrahydrofolate cyclohydrolase: NNRS527_00304.
5,10-Methenyltetrahydrofolate => 5,10-Methylenetetrahydrofolate. 5,10-Methylenetetrahydrofolate + NADP+ <=> 5,10-Methenyltetrahydrofolate + NADPH (R01220, EC 1.5.1.5). Catalysed by methylenetetrahydrofolate dehydrogenase (NADP+) / methenyltetrahydrofolate cyclohydrolase: NNRS527_00304.
5,10-Methylenetetrahydrofolate => 5-Methyltetrahydrofolate. 5-Methyltetrahydrofolate + NAD+ <=> 5,10-Methylenetetrahydrofolate + NADH + H+ (R07168, EC 1.5.1.54). Catalysed by methylenetetrahydrofolate reductase (NADH): NNRS527_00264.
Methane => Methanol. Methane + Hydroquinone + Oxygen <=> Methanol + Quinone + H2O (R09518, EC 1.14.18.3). Catalysed by methane/ammonia monooxygenase subunit B: NNRS527_00821, NNRS527_02501, NNRS527_03101; methane/ammonia monooxygenase subunit C: NNRS527_00149, NNRS527_00819, NNRS527_01728, NNRS527_02050, NNRS527_02503, NNRS527_03103.
D-Ribose 5-phosphate <=> 5-Phospho-alpha-D-ribose 1-diphosphate. ATP + D-Ribose 5-phosphate <=> AMP + 5-Phospho-alpha-D-ribose 1-diphosphate (R01049, EC 2.7.6.1). Catalysed by ribose-phosphate pyrophosphokinase: NNRS527_00585.
Pyruvate => Acetyl-CoA. Pyruvate + CoA + NAD+ <=> Acetyl-CoA + CO2 + NADH + H+ (R00209, EC 1.2.1.104). Catalysed by pyruvate dehydrogenase E1 component: NNRS527_00305; dihydrolipoyl dehydrogenase: NNRS527_00502, NNRS527_00842, NNRS527_02223; pyruvate dehydrogenase E2 component (dihydrolipoyllysine-residue acetyltransferase): NNRS527_00306.
2-Oxoglutarate => Succinyl-CoA. 2-Oxoglutarate + CoA + NAD+ <=> Succinyl-CoA + CO2 + NADH + H+ (R08549, EC 1.2.1.105). Catalysed by 2-oxoglutarate dehydrogenase E1 component: NNRS527_00844; dihydrolipoyl dehydrogenase: NNRS527_00502, NNRS527_00842, NNRS527_02223; 2-oxoglutarate dehydrogenase E2 component (dihydrolipoamide succinyltransferase): NNRS527_00843.
alpha-D-Glucose 6-phosphate <=> beta-D-Fructose 6-phosphate (R02740, EC 5.3.1.9). Catalysed by glucose-6-phosphate isomerase: NNRS527_00446.
L-Serine => Ammonia + Pyruvate. L-Serine <=> Pyruvate + Ammonia (R00220, EC 4.3.1.17, 4.3.1.19). Catalysed by threonine dehydratase: NNRS527_00392; L-serine/L-threonine ammonia-lyase: NNRS527_00426.
Formaldehyde => Formate. S-Formylglutathione + H2O <=> Formate + Glutathione (R00527, EC 3.1.2.12). Catalysed by S-formylglutathione hydrolase: NNRS527_02433.
Formaldehyde => Formate. S-(Hydroxymethyl)glutathione + NAD+ <=> S-Formylglutathione + NADH + H+ (R06983, EC 1.1.1.284). Catalysed by S-(hydroxymethyl)glutathione dehydrogenase / alcohol dehydrogenase: NNRS527_02432.

## Modules complete in this genome
Serine biosynthesis, glycerate-3P => serine (M00020)
Cysteine biosynthesis, serine => cysteine (M00021)
Formaldehyde assimilation, serine pathway (M00346)
Citrate cycle, first carbon oxidation, oxaloacetate => 2-oxoglutarate (M00010)
Citrate cycle, second carbon oxidation, 2-oxoglutarate => oxaloacetate (M00011)
Glycolysis, core module involving three-carbon compounds (M00002)
Pentose phosphate pathway (Pentose phosphate cycle) (M00004)
PRPP biosynthesis, ribose-5P => PRPP (M00005)
Pentose phosphate pathway, oxidative phase, glucose-6P => ribulose-5P (M00006)
Glycolysis (Embden-Meyerhof pathway), glucose => pyruvate (M00001)
Pentose phosphate pathway, non-oxidative phase, fructose-6P => ribose-5P (M00007)
Citrate cycle (TCA cycle, Krebs cycle) (M00009)
Glycine cleavage system (M00621)
CAM (Crassulacean acid metabolism), dark (M00168)
Pyruvate oxidation, pyruvate => acetyl-CoA (M00307)
Methylcitrate cycle (M00982)
